Pathway: Sulfur relay system - Streptomyces noursei NK660
KEGG pathway salu04122
Organism: Streptomyces noursei NK660 (Prokaryotes > Bacteria > Actinomycetota > Streptomyces)
Derived from the reference map by orthology, which does not show that the pathway is active here.
Class: Genetic Information Processing > Folding, sorting and degradation

Interactions and regulation (reference wiring, genes placed by orthology):
- DC74_5609 [iscS]/DC74_2647 [iscS] activates DC74_5925 [TST]/DC74_4710 [TST].
- DC74_4784 [moaD]/DC74_3344 [moaD]/DC74_4714 [moaD] binds DC74_5326 [moeZR].
- DC74_4784 [moaD]/DC74_3344 [moaD]/DC74_4714 [moaD] activates DC74_5349 [MOCS2B].
- DC74_5609 [iscS]/DC74_2647 [iscS] activates DC74_5326 [moeZR].

Genes:
- DC74_5609: pyridoxal-phosphate-dependent aminotransferase [K04487; EC 2.8.1.7]
- DC74_2647: putative pyridoxal-phosphate-dependent aminotransferase [K04487; EC 2.8.1.7]
- DC74_5925: thiosulfate sulfurtransferase [K01011; EC 2.8.1.1, 2.8.1.2]
- DC74_4710: thiosulfate sulfurtransferase [K01011; EC 2.8.1.1, 2.8.1.2]
- DC74_5611: tRNA (5-methylaminomethyl-2-thiouridylate) methyltransferase [K00566; EC 2.8.1.13]
- DC74_5349: molybdopterin biosynthesis protein E [K03635; EC 2.8.1.12]
- DC74_2321: molybdenum cofactor biosynthesis protein A [K03639; EC 4.1.99.22]
- DC74_6565: molybdenum cofactor biosynthesis protein A [K03639; EC 4.1.99.22]
- DC74_3485: molybdenum cofactor biosynthesis protein A (MoaA) [K03639; EC 4.1.99.22]
- DC74_4784: sulfur metabolism protein [K03636]
- DC74_3344: sulfur transfer protein [K03636]
- DC74_4714: molybdopterin converting factor [K03636]
- DC74_5326: molybdopterin biosynthesis-like protein MoeZ [K21147; EC 2.7.7.80, 2.7.7.-, 2.8.1.11, 2.8.1.-]
- DC74_3636: molybdenum cofactor biosynthesis protein MoaC [K03637; EC 4.6.1.17]
- DC74_2591: thiamine biosynthesis sulfur transfer protein [K03154]
- DC74_3343: cysteine synthase [K21148; EC 2.5.1.113]
- DC74_3346: hypothetical protein [K21140; EC 3.13.1.6]
